SRR9206066.asm1 (Gibbons-Lab/2021_microbiome_course_data): Secondary transporters
Organism: an organism or community that the file does not name
6 reactions and 7 genes.
The model file names no subsystems; reactions are grouped by the subsystem or pathway that their identifiers have in BiGG, VMH, KEGG or MetaCyc, so a group may be only a fragment of its pathway.

reaction | equation | compartment | EC | gene rule | PMID
ABG4t2 | 4-aminobenzoate-glutamate [extracellular space] + H+ [extracellular space] -> 4-aminobenzoate-glutamate [cytosol] + H+ [cytosol] | several | - | k141_22_136 or k141_50_90 | -
CAt6 | Calcium [cytosol] + Sodium [extracellular space] <-> Calcium [extracellular space] + Sodium [cytosol] | several | - | k141_13_8 | -
GALt2_3 | Beta D-Galactose [extracellular space] + H+ [extracellular space] -> Beta D-Galactose [cytosol] + H+ [cytosol] | several | - | - | -
NAt6 | H+ [extracellular space] + Sodium [extracellular space] -> H+ [cytosol] + Sodium [cytosol] | several | - | k141_22_52 or k141_51_252 | -
D sorbitol transport in via proton symport | H+ [extracellular space] + D-Sorbitol [extracellular space] -> H+ [cytosol] + D-Sorbitol [cytosol] | several | - | k141_51_624 | -
Major Facilitator(MFS) TCDB:2.A.1.14.6 | Sodium [extracellular space] + Phosphate [extracellular space] -> Sodium [cytosol] + Phosphate [cytosol] | several | - | k141_43_18 | -